AGORA2 Escherichia coli O104 H4 str Ec11 5604: Transport, periplasmatic (part 3 of 5)
Organism: Escherichia coli O104 H4 str Ec11 5604
1159 reactions.

455. beta-glucuronidase reaction product export Dihydroxyvoriconazole, periplasmatic
   Dihydroxyvoriconazole [cytosol] → Dihydroxyvoriconazole [periplasm]

456. Dihydroxyvoriconazole diffusion extracellular to periplasm
   Dihydroxyvoriconazole [extracellular space] ⇌ Dihydroxyvoriconazole [periplasm]

457. 2-deoxy-D-ribose diffusion extracellular to periplasm
   2-deoxy-D-ribose [extracellular space] ⇌ 2-deoxy-D-ribose [periplasm]

458. Deoxyribose transport via ABC system, periplasmatic
   ATP [cytosol] + 2-deoxy-D-ribose [periplasm] + H2O [cytosol] → ADP [cytosol] + 2-deoxy-D-ribose [cytosol] + H+ [cytosol] + phosphate [cytosol]

459. Deoxyuridine diffusion extracellular to periplasm
   Deoxyuridine [extracellular space] ⇌ Deoxyuridine [periplasm]

460. deoxyuridine transport in via proton symport, periplasmatic
   Deoxyuridine [periplasm] + H+ [periplasm] → Deoxyuridine [cytosol] + H+ [cytosol]

461. Dextrorphan O-Glucuronide diffusion extracellular to periplasm
   Dextrorphan O-Glucuronide [extracellular space] ⇌ Dextrorphan O-Glucuronide [periplasm]

462. Glucuronate transport in via proton symport Dextrorphan O-Glucuronide, periplasmatic
   Dextrorphan O-Glucuronide [periplasm] + H+ [periplasm] → Dextrorphan O-Glucuronide [cytosol] + H+ [cytosol]

463. beta-glucuronidase reaction product export Dextrorphan, periplasmatic
   Dextrorphan [cytosol] → Dextrorphan [periplasm]

464. Dextrorphan diffusion extracellular to periplasm
   Dextrorphan [extracellular space] ⇌ Dextrorphan [periplasm]

465. Efavirenz Glucuronide diffusion extracellular to periplasm
   Efavirenz Glucuronide [extracellular space] ⇌ Efavirenz Glucuronide [periplasm]

466. Glucuronate transport in via proton symport Efavirenz Glucuronide, periplasmatic
   Efavirenz Glucuronide [periplasm] + H+ [periplasm] → Efavirenz Glucuronide [cytosol] + H+ [cytosol]

467. beta-glucuronidase reaction product export Efavirenz, periplasmatic
   Efavirenz [cytosol] → Efavirenz [periplasm]

468. Efavirenz diffusion extracellular to periplasm
   Efavirenz [extracellular space] ⇌ Efavirenz [periplasm]

469. Eltrombopag Glucuronide (M2) diffusion extracellular to periplasm
   Eltrombopag Glucuronide (M2) [extracellular space] ⇌ Eltrombopag Glucuronide (M2) [periplasm]

470. Glucuronate transport in via proton symport Eltrombopag Glucuronide (M2), periplasmatic
   Eltrombopag Glucuronide (M2) [periplasm] + H+ [periplasm] → Eltrombopag Glucuronide (M2) [cytosol] + H+ [cytosol]

471. Eltrombopag M3 (Glucuronide Conjugate) diffusion extracellular to periplasm
   Eltrombopag M3 (Glucuronide Conjugate) [extracellular space] ⇌ Eltrombopag M3 (Glucuronide Conjugate) [periplasm]

472. Glucuronate transport in via proton symport Eltrombopag M3 (Glucuronide Conjugate), periplasmatic
   Eltrombopag M3 (Glucuronide Conjugate) [periplasm] + H+ [periplasm] → Eltrombopag M3 (Glucuronide Conjugate) [cytosol] + H+ [cytosol]

473. Eltrombopag M4 (Glucuronide Conjugate) diffusion extracellular to periplasm
   Eltrombopag M4 (Glucuronide Conjugate) [extracellular space] ⇌ Eltrombopag M4 (Glucuronide Conjugate) [periplasm]

474. Glucuronate transport in via proton symport Eltrombopag M4 (Glucuronide Conjugate), periplasmatic
   Eltrombopag M4 (Glucuronide Conjugate) [periplasm] + H+ [periplasm] → Eltrombopag M4 (Glucuronide Conjugate) [cytosol] + H+ [cytosol]

475. beta-glucuronidase reaction product export Eltrombopag, periplasmatic
   Eltrombopag [cytosol] → Eltrombopag [periplasm]

476. Eltrombopag diffusion extracellular to periplasm
   Eltrombopag [extracellular space] ⇌ Eltrombopag [periplasm]

477. 17beta-estradiol 3-glucosiduronic acid diffusion extracellular to periplasm
   17beta-estradiol 3-glucosiduronic acid [extracellular space] ⇌ 17beta-estradiol 3-glucosiduronic acid [periplasm]

478. Glucuronate transport in via proton symport estradiol-17-glucuronide, periplasmatic
   17beta-estradiol 3-glucosiduronic acid [periplasm] + H+ [periplasm] → 17beta-estradiol 3-glucosiduronic acid [cytosol] + H+ [cytosol]

479. beta-glucuronidase reaction product export estradiol, periplasmatic
   Estradiol c [cytosol] → Estradiol c [periplasm]

480. estradiol diffusion extracellular to periplasm
   Estradiol c [extracellular space] ⇌ Estradiol c [periplasm]

481. 16-Glucuronide-estriol diffusion extracellular to periplasm
   16-Glucuronide-estriol [extracellular space] ⇌ 16-Glucuronide-estriol [periplasm]

482. Glucuronate transport in via proton symport estriol-16-glucuronide, periplasmatic
   16-Glucuronide-estriol [periplasm] + H+ [periplasm] → 16-Glucuronide-estriol [cytosol] + H+ [cytosol]

483. beta-glucuronidase reaction product export estriol, periplasmatic
   Estriol c [cytosol] → Estriol c [periplasm]

484. estriol diffusion extracellular to periplasm
   Estriol c [extracellular space] ⇌ Estriol c [periplasm]

485. estrone 3-glucosiduronic acid diffusion extracellular to periplasm
   estrone 3-glucosiduronic acid [extracellular space] ⇌ estrone 3-glucosiduronic acid [periplasm]

486. Glucuronate transport in via proton symport Estrone-3-glucuronide, periplasmatic
   estrone 3-glucosiduronic acid [periplasm] + H+ [periplasm] → estrone 3-glucosiduronic acid [cytosol] + H+ [cytosol]

487. estrone diffusion extracellular to periplasm
   Estrone cytosol [extracellular space] ⇌ Estrone cytosol [periplasm]

488. beta-glucuronidase reaction product export estrone, periplasmatic
   Estrone cytosol [cytosol] → Estrone cytosol [periplasm]

489. etha[c] diffusion extracellular to periplasm
   Ethanolamine [extracellular space] ⇌ Ethanolamine [periplasm]

490. Ethanolamine transport in via proton symport, periplasmatic
   Ethanolamine [periplasm] + H+ [periplasm] → Ethanolamine [cytosol] + H+ [cytosol]

491. ethanesulfonate diffusion extracellular to periplasm
   ethanesulfonate [extracellular space] ⇌ ethanesulfonate [periplasm]

492. ethanesulfonate transport via ABC system, periplasmatic
   ATP [cytosol] + ethanesulfonate [periplasm] + H2O [cytosol] → ADP [cytosol] + ethanesulfonate [cytosol] + H+ [cytosol] + phosphate [cytosol]

493. ethanol diffusion extracellular to periplasm
   Ethanol [extracellular space] ⇌ Ethanol [periplasm]

494. ethanol reversible transport via proton symport, periplasmatic
   Ethanol [periplasm] + H+ [periplasm] ⇌ Ethanol [cytosol] + H+ [cytosol]

495. Ezetimibe Glucuronide diffusion extracellular to periplasm
   Ezetimibe Glucuronide [extracellular space] ⇌ Ezetimibe Glucuronide [periplasm]

496. Glucuronate transport in via proton symport Ezetimibe Glucuronide, periplasmatic
   Ezetimibe Glucuronide [periplasm] + H+ [periplasm] → Ezetimibe Glucuronide [cytosol] + H+ [cytosol]

497. beta-glucuronidase reaction product export Ezetimibe, periplasmatic
   Ezetimibe [cytosol] → Ezetimibe [periplasm]

498. Ezetimibe diffusion extracellular to periplasm
   Ezetimibe [extracellular space] ⇌ Ezetimibe [periplasm]

499. formaldehyde diffusion extracellular to periplasm
   formaldehyde [extracellular space] ⇌ formaldehyde [periplasm]

500. Free Diffusion, periplasmatic
   formaldehyde [periplasm] ⇌ formaldehyde [cytosol]

501. 5-Fluorocytosine diffusion extracellular to periplasm
   5-Fluorocytosine [extracellular space] ⇌ 5-Fluorocytosine [periplasm]

502. 5-fluorocytosine transport via Faciliated Diffusion, periplasmatic
   5-Fluorocytosine [periplasm] ⇌ 5-Fluorocytosine [cytosol]

503. Fe2+ diffusion extracellular to periplasm
   Fe2+ [extracellular space] ⇌ Fe2+ [periplasm]

504. iron (II) transport via ABC system, periplasmatic
   ATP [cytosol] + Fe2+ [periplasm] + H2O [cytosol] → ADP [cytosol] + Fe2+ [cytosol] + H+ [cytosol] + phosphate [cytosol]

505. Fe3+ diffusion extracellular to periplasm
   Fe3+ [extracellular space] ⇌ Fe3+ [periplasm]

506. iron (III) transport via ABC system, periplasmatic, EC 3.6.3.30
   ATP [cytosol] + Fe3+ [periplasm] + H2O [cytosol] → ADP [cytosol] + Fe3+ [cytosol] + H+ [cytosol] + phosphate [cytosol]

507. iron III transport, periplasmatic
   Fe3+ [periplasm] → Fe3+ [cytosol]

508. Ferrichrome diffusion extracellular to periplasm
   Ferrichrome [extracellular space] ⇌ Ferrichrome [periplasm]

509. Ferrichrome transport via ABC module, periplasmatic, EC 3.6.3.34
   ATP [cytosol] + Ferrichrome [periplasm] + H2O [cytosol] → ADP [cytosol] + Ferrichrome [cytosol] + H+ [cytosol] + phosphate [cytosol]

510. Folate secretion, periplasmatic
   Folate [cytosol] → Folate [periplasm]

511. Folate diffusion extracellular to periplasm
   Folate [extracellular space] ⇌ Folate [periplasm]

512. Formate diffusion extracellular to periplasm
   Formate [extracellular space] ⇌ Formate [periplasm]

513. formate transport in via proton symport, periplasmatic
   Formate [periplasm] + H+ [periplasm] ⇌ Formate [cytosol] + H+ [cytosol]

514. D-Fructuronate diffusion extracellular to periplasm
   D-Fructuronate [extracellular space] ⇌ D-Fructuronate [periplasm]

515. D-fructuronate transport via proton symport, reversible, periplasmatic
   D-Fructuronate [periplasm] + H+ [periplasm] ⇌ D-Fructuronate [cytosol] + H+ [cytosol]

516. D-Fructose diffusion extracellular to periplasm
   D-Fructose [extracellular space] ⇌ D-Fructose [periplasm]

517. D-fructose transport via PEP:Pyr PTS, periplasmatic
   D-Fructose [periplasm] + Phosphoenolpyruvate [cytosol] → D-Fructose 1-phosphate [cytosol] + Pyruvate [cytosol]

518. L-Fucose 1-phosphate diffusion extracellular to periplasm
   L-Fucose 1-phosphate [extracellular space] ⇌ L-Fucose 1-phosphate [periplasm]

519. Fucose 1-phosphate transport via phosphate antiport, periplasmatic
   L-Fucose 1-phosphate [periplasm] + 2 phosphate [cytosol] ⇌ L-Fucose 1-phosphate [cytosol] + 2 phosphate [periplasm]

520. Fumarate diffusion extracellular to periplasm
   Fumarate [extracellular space] ⇌ Fumarate [periplasm]

521. Fumarate transport via proton symport (2 H), periplasmatic
   Fumarate [periplasm] + 2 H+ [periplasm] → Fumarate [cytosol] + 2 H+ [cytosol]

522. Fumarate transport via diffusion, periplasmatic
   Fumarate [cytosol] ⇌ Fumarate [periplasm]

523. fumarate irreversible transport via symport, periplasmatic
   Fumarate [periplasm] + H+ [periplasm] → Fumarate [cytosol] + H+ [cytosol]

524. fluvstatin-glucuronide diffusion extracellular to periplasm
   fluvstatin-glucuronide [extracellular space] ⇌ fluvstatin-glucuronide [periplasm]

525. Glucuronate transport in via proton symport fluvstatin-glucuronide, periplasmatic
   fluvstatin-glucuronide [periplasm] + H+ [periplasm] → fluvstatin-glucuronide [cytosol] + H+ [cytosol]

526. des-isopropyl-dihydro-fluvastatin-tetranor-glucuronide diffusion extracellular to periplasm
   des-isopropyl-dihydro-fluvastatin-tetranor-glucuronide [extracellular space] ⇌ des-isopropyl-dihydro-fluvastatin-tetranor-glucuronide [periplasm]

527. Glucuronate transport in via proton symport des-isopropyl-dihydro-fluvastatin-tetranor-glucuronide, periplasmatic
   des-isopropyl-dihydro-fluvastatin-tetranor-glucuronide [periplasm] + H+ [periplasm] → des-isopropyl-dihydro-fluvastatin-tetranor-glucuronide [cytosol] + H+ [cytosol]

528. beta-glucuronidase reaction product export des-isopropyl-dihydro-fluvastatin-tetranor, periplasmatic
   des-isopropyl-dihydro-fluvastatin-tetranor [cytosol] → des-isopropyl-dihydro-fluvastatin-tetranor [periplasm]

529. des-isopropyl-dihydro-fluvastatin-tetranor diffusion extracellular to periplasm
   des-isopropyl-dihydro-fluvastatin-tetranor [extracellular space] ⇌ des-isopropyl-dihydro-fluvastatin-tetranor [periplasm]

530. beta-glucuronidase reaction product export fluvastatin, periplasmatic
   fluvastatin [cytosol] → fluvastatin [periplasm]

531. fluvastatin diffusion extracellular to periplasm
   fluvastatin [extracellular space] ⇌ fluvastatin [periplasm]

532. D-Glucose 6-phosphate diffusion extracellular to periplasm
   D-Glucose 6-phosphate [extracellular space] ⇌ D-Glucose 6-phosphate [periplasm]

533. Glucose-6-phosphate transport via phosphate antiport, periplasmatic
   D-Glucose 6-phosphate [periplasm] + 2 phosphate [cytosol] → D-Glucose 6-phosphate [cytosol] + 2 phosphate [periplasm]

534. D-Galactonate diffusion extracellular to periplasm
   D-Galactonate [extracellular space] ⇌ D-Galactonate [periplasm]

535. D-galactonate transport via proton symport, reversible, periplasmatic
   D-Galactonate [periplasm] + H+ [periplasm] ⇌ D-Galactonate [cytosol] + H+ [cytosol]

536. D-Galactarate diffusion extracellular to periplasm
   D-Galactarate [extracellular space] ⇌ D-Galactarate [periplasm]

537. galactarate transport in via proton symport, periplasmatic
   D-Galactarate [periplasm] + H+ [periplasm] ⇌ D-Galactarate [cytosol] + H+ [cytosol]

538. galactitol diffusion extracellular to periplasm
   galactitol [extracellular space] ⇌ galactitol [periplasm]

539. Galactitol transport via PEP:Pyr PTS, periplasmatic
   galactitol [periplasm] + Phosphoenolpyruvate [cytosol] → Galactitol 1-phosphate [cytosol] + Pyruvate [cytosol]

540. galacturonate transport in via proton symport, periplasmatic
   D-Galacturonate [cytosol] + H+ [cytosol] ⇌ D-Galacturonate [periplasm] + H+ [periplasm]

541. D-Galacturonate diffusion extracellular to periplasm
   D-Galacturonate [extracellular space] ⇌ D-Galacturonate [periplasm]

542. D-Galactose diffusion extracellular to periplasm
   D-Galactose [extracellular space] ⇌ D-Galactose [periplasm]

543. D-galactose transport via ABC system, periplasmatic, EC 3.6.3.17
   ATP [cytosol] + D-Galactose [periplasm] + H2O [cytosol] → ADP [cytosol] + D-Galactose [cytosol] + H+ [cytosol] + phosphate [cytosol]

544. Galactose Transport (Uniport), periplasmatic
   D-Galactose [periplasm] ⇌ D-Galactose [cytosol]

545. D-Galactose Transport via Proton Symport, periplasmatic
   D-Galactose [periplasm] + 2 H+ [periplasm] → D-Galactose [cytosol] + 2 H+ [cytosol]

546. D-Glucosamine diffusion extracellular to periplasm
   D-Glucosamine [extracellular space] ⇌ D-Glucosamine [periplasm]

547. D-glucosamine transport via PEP:Pyr PTS, periplasmatic
   D-Glucosamine [periplasm] + Phosphoenolpyruvate [cytosol] → D-Glucosamine 6-phosphate [cytosol] + Pyruvate [cytosol]

548. gamma-butyrobetaine transport, periplasmatic
   gamma-butyrobetaine [cytosol] → gamma-butyrobetaine [periplasm]

549. Glycocholate diffusion extracellular to periplasm
   glycocholate [extracellular space] ⇌ glycocholate [periplasm]

550. glucuronide-conjugate of 3-methoxy-acetaminophen diffusion extracellular to periplasm
   glucuronide-conjugate of 3-methoxy-acetaminophen [extracellular space] ⇌ glucuronide-conjugate of 3-methoxy-acetaminophen [periplasm]

551. Glucuronate transport in via proton symport glucuronide-conjugate of 3-methoxy-acetaminophen, periplasmatic
   glucuronide-conjugate of 3-methoxy-acetaminophen [periplasm] + H+ [periplasm] → glucuronide-conjugate of 3-methoxy-acetaminophen [cytosol] + H+ [cytosol]

552. D-gluconate diffusion extracellular to periplasm
   D-gluconate [extracellular space] ⇌ D-gluconate [periplasm]

553. D-gluconate transport via proton symport, reversible, periplasmatic
   D-gluconate [periplasm] + H+ [periplasm] ⇌ D-gluconate [cytosol] + H+ [cytosol]

554. D-glucarate(2-) diffusion extracellular to periplasm
   D-glucarate(2-) [extracellular space] ⇌ D-glucarate(2-) [periplasm]

555. glucarate transport in via proton symport, periplasmatic
   D-glucarate(2-) [periplasm] + H+ [periplasm] ⇌ D-glucarate(2-) [cytosol] + H+ [cytosol]

556. D-glucuronate diffusion extracellular to periplasm
   D-glucuronate [extracellular space] ⇌ D-glucuronate [periplasm]

557. glucuronate transport in via proton symport, periplasmatic
   D-glucuronate [periplasm] + H+ [periplasm] ⇌ D-glucuronate [cytosol] + H+ [cytosol]

558. D-glucose diffusion extracellular to periplasm
   D-glucose [extracellular space] ⇌ D-glucose [periplasm]

559. D-glucose transport via ABC system, periplasmatic, EC 3.6.3.17
   ATP [cytosol] + D-glucose [periplasm] + H2O [cytosol] → ADP [cytosol] + D-glucose [cytosol] + H+ [cytosol] + phosphate [cytosol]

560. D-glucose transport via PEP:Pyr PTS, periplasmatic
   D-glucose [periplasm] + Phosphoenolpyruvate [cytosol] → D-Glucose 6-phosphate [cytosol] + Pyruvate [cytosol]

561. D-glucose transport in via proton symport, periplasmatic
   D-glucose [periplasm] + H+ [periplasm] → D-glucose [cytosol] + H+ [cytosol]

562. L-glutamine diffusion extracellular to periplasm
   L-glutamine [extracellular space] ⇌ L-glutamine [periplasm]

563. L-glutamine transport via ABC system, periplasmatic, EC 3.6.3.21
   ATP [cytosol] + L-glutamine [periplasm] + H2O [cytosol] → ADP [cytosol] + L-glutamine [cytosol] + H+ [cytosol] + phosphate [cytosol]

564. L-glutamine reversible transport via proton symport, periplasmatic
   L-glutamine [periplasm] + H+ [periplasm] ⇌ L-glutamine [cytosol] + H+ [cytosol]

565. Galantamine Glucuronide diffusion extracellular to periplasm
   Galantamine Glucuronide [extracellular space] ⇌ Galantamine Glucuronide [periplasm]

566. Glucuronate transport in via proton symport Galantamine Glucuronide, periplasmatic
   Galantamine Glucuronide [periplasm] + H+ [periplasm] → Galantamine Glucuronide [cytosol] + H+ [cytosol]

567. beta-glucuronidase reaction product export Galantamine, periplasmatic
   Galantamine [cytosol] → Galantamine [periplasm]

568. Galantamine diffusion extracellular to periplasm
   Galantamine [extracellular space] ⇌ Galantamine [periplasm]

569. L-glutamate diffusion extracellular to periplasm
   L-glutamate [extracellular space] ⇌ L-glutamate [periplasm]

570. L-glutamate transport via ABC system, periplasmatic, EC 3.6.3.21
   ATP [cytosol] + L-glutamate [periplasm] + H2O [cytosol] → ADP [cytosol] + L-glutamate [cytosol] + H+ [cytosol] + phosphate [cytosol]

571. L-glutamate transport in via proton symport, periplasmatic
   L-glutamate [periplasm] + H+ [periplasm] → L-glutamate [cytosol] + H+ [cytosol]

572. Major Facilitator (Mfs) Tcdb:2.A.18.6.3, periplasmatic
   L-glutamate [periplasm] + Sodium [periplasm] → L-glutamate [cytosol] + Sodium [cytosol]

573. Glycyl-L-asparagine diffusion extracellular to periplasm
   Glycyl-L-asparagine [extracellular space] ⇌ Glycyl-L-asparagine [periplasm]

574. Glycyl-L-asparagine transport via ABC system, periplasmatic
   ATP [cytosol] + Glycyl-L-asparagine [periplasm] + H2O [cytosol] → ADP [cytosol] + Glycyl-L-asparagine [cytosol] + H+ [cytosol] + phosphate [cytosol]

575. Glycyl-L-aspartate diffusion extracellular to periplasm
   Glycyl-L-aspartate [extracellular space] ⇌ Glycyl-L-aspartate [periplasm]

576. Glycyl-L-aspartate transport via ABC system, periplasmatic
   ATP [cytosol] + Glycyl-L-aspartate [periplasm] + H2O [cytosol] → ADP [cytosol] + Glycyl-L-aspartate [cytosol] + H+ [cytosol] + phosphate [cytosol]

577. glycine betaine diffusion extracellular to periplasm
   glycine betaine [extracellular space] ⇌ glycine betaine [periplasm]

578. Glycine betaine transport via ABC system, periplasmatic
   ATP [cytosol] + glycine betaine [periplasm] + H2O [cytosol] → ADP [cytosol] + glycine betaine [cytosol] + H+ [cytosol] + phosphate [cytosol]

579. Glycine betaine transport via proton symport, reversible, periplasmatic
   glycine betaine [periplasm] + H+ [periplasm] ⇌ glycine betaine [cytosol] + H+ [cytosol]

580. Glycerol 3-phosphate diffusion extracellular to periplasm
   Glycerol 3-phosphate [extracellular space] ⇌ Glycerol 3-phosphate [periplasm]

581. sn-Glycerol 3-phosphate transport via ABC system, periplasmatic, EC 3.6.3.20
   ATP [cytosol] + Glycerol 3-phosphate [periplasm] + H2O [cytosol] → ADP [cytosol] + Glycerol 3-phosphate [cytosol] + H+ [cytosol] + phosphate [cytosol]

582. glycerol-3-phosphate transport in via proton symport irreversible, periplasmatic
   Glycerol 3-phosphate [periplasm] + H+ [periplasm] → Glycerol 3-phosphate [cytosol] + H+ [cytosol]

583. glycolate diffusion extracellular to periplasm
   glycolate [extracellular space] ⇌ glycolate [periplasm]

584. glycolate transport via proton symport, reversible, periplasmatic
   glycolate [periplasm] + H+ [periplasm] ⇌ glycolate [cytosol] + H+ [cytosol]

585. Gly-Cys diffusion extracellular to periplasm
   Gly-Cys [extracellular space] ⇌ Gly-Cys [periplasm]

586. Gly-Cys ABC transporter, periplasmatic
   ATP [cytosol] + Gly-Cys [periplasm] + H2O [cytosol] → ADP [cytosol] + Gly-Cys [cytosol] + H+ [cytosol] + phosphate [cytosol]

587. Glycerol diffusion extracellular to periplasm
   Glycerol [extracellular space] ⇌ Glycerol [periplasm]

588. Glycerol Transport via Channel, periplasmatic
   Glycerol [cytosol] ⇌ Glycerol [periplasm]

589. Glycyl-L-glutamine diffusion extracellular to periplasm
   Glycyl-L-glutamine [extracellular space] ⇌ Glycyl-L-glutamine [periplasm]

590. Glycyl-L-glutamine transport via ABC system, periplasmatic
   ATP [cytosol] + Glycyl-L-glutamine [periplasm] + H2O [cytosol] → ADP [cytosol] + Glycyl-L-glutamine [cytosol] + H+ [cytosol] + phosphate [cytosol]

591. Glycyl-L-glutamate diffusion extracellular to periplasm
   Glycyl-L-glutamate [extracellular space] ⇌ Glycyl-L-glutamate [periplasm]

592. Glycyl-L-glutamate transport via ABC system, periplasmatic
   ATP [cytosol] + Glycyl-L-glutamate [periplasm] + H2O [cytosol] → ADP [cytosol] + Glycyl-L-glutamate [cytosol] + H+ [cytosol] + phosphate [cytosol]

593. Glycylleucine diffusion extracellular to periplasm
   Glycylleucine [extracellular space] ⇌ Glycylleucine [periplasm]

594. Transport of Glycylleucine by the Apical Pept1 Amino Acid Transporters, periplasmatic
   Glycylleucine [periplasm] + H+ [periplasm] → Glycylleucine [cytosol] + H+ [cytosol]

595. Glycyl-L-methionine diffusion extracellular to periplasm
   Glycyl-L-methionine [extracellular space] ⇌ Glycyl-L-methionine [periplasm]

596. Glycyl-L-methionine transport via ABC system, periplasmatic
   ATP [cytosol] + Glycyl-L-methionine [periplasm] + H2O [cytosol] → ADP [cytosol] + Glycyl-L-methionine [cytosol] + H+ [cytosol] + phosphate [cytosol]

597. Glycylphenylalanine diffusion extracellular to periplasm
   Glycylphenylalanine [extracellular space] ⇌ Glycylphenylalanine [periplasm]

598. Glycyl-L-phenylalanine transport via ABC system, periplasmatic
   ATP [cytosol] + Glycylphenylalanine [periplasm] + H2O [cytosol] → ADP [cytosol] + Glycylphenylalanine [cytosol] + H+ [cytosol] + phosphate [cytosol]

599. Glycylproline diffusion extracellular to periplasm
   Glycylproline [extracellular space] ⇌ Glycylproline [periplasm]

600. Glycyl-L-proline transport via ABC system, periplasmatic
   ATP [cytosol] + Glycylproline [periplasm] + H2O [cytosol] → ADP [cytosol] + Glycylproline [cytosol] + H+ [cytosol] + phosphate [cytosol]

601. Glycyl-L-tyrosine diffusion extracellular to periplasm
   Glycyl-L-tyrosine [extracellular space] ⇌ Glycyl-L-tyrosine [periplasm]

602. Glycyl-L-tyrosine transport via ABC system, periplasmatic
   ATP [cytosol] + Glycyl-L-tyrosine [periplasm] + H2O [cytosol] → ADP [cytosol] + Glycyl-L-tyrosine [cytosol] + H+ [cytosol] + phosphate [cytosol]

603. Glycine diffusion extracellular to periplasm
   Glycine [extracellular space] ⇌ Glycine [periplasm]

604. Glycine Reversible Transport via Proton Symport, periplasmatic
   Glycine [periplasm] + H+ [periplasm] ⇌ Glycine [cytosol] + H+ [cytosol]

605. Gemfibrozil 1-O-Beta-Glucuronide diffusion extracellular to periplasm
   Gemfibrozil 1-O-Beta-Glucuronide [extracellular space] ⇌ Gemfibrozil 1-O-Beta-Glucuronide [periplasm]

606. Glucuronate transport in via proton symport Gemfibrozil 1-O-Beta-Glucuronide, periplasmatic
   Gemfibrozil 1-O-Beta-Glucuronide [periplasm] + H+ [periplasm] → Gemfibrozil 1-O-Beta-Glucuronide [cytosol] + H+ [cytosol]

607. M3 Glucuronide diffusion extracellular to periplasm
   M3 Glucuronide [extracellular space] ⇌ M3 Glucuronide [periplasm]

608. Glucuronate transport in via proton symport M3 Glucuronide, periplasmatic
   M3 Glucuronide [periplasm] + H+ [periplasm] → M3 Glucuronide [cytosol] + H+ [cytosol]

609. beta-glucuronidase reaction product export Gemfibrozil M3 (Benzoic Acid Metabolite), periplasmatic
   Gemfibrozil M3 (Benzoic Acid Metabolite) [cytosol] → Gemfibrozil M3 (Benzoic Acid Metabolite) [periplasm]

610. Gemfibrozil M3 (Benzoic Acid Metabolite) diffusion extracellular to periplasm
   Gemfibrozil M3 (Benzoic Acid Metabolite) [extracellular space] ⇌ Gemfibrozil M3 (Benzoic Acid Metabolite) [periplasm]

611. M2 Glucuronide diffusion extracellular to periplasm
   M2 Glucuronide [extracellular space] ⇌ M2 Glucuronide [periplasm]

612. Glucuronate transport in via proton symport M2 Glucuronide, periplasmatic
   M2 Glucuronide [periplasm] + H+ [periplasm] → M2 Glucuronide [cytosol] + H+ [cytosol]

613. beta-glucuronidase reaction product export Gemfibrozil M2 (Benzyl Alcohol Metabolite), periplasmatic
   Gemfibrozil M2 (Benzyl Alcohol Metabolite) [cytosol] → Gemfibrozil M2 (Benzyl Alcohol Metabolite) [periplasm]

614. Gemfibrozil M2 (Benzyl Alcohol Metabolite) diffusion extracellular to periplasm
   Gemfibrozil M2 (Benzyl Alcohol Metabolite) [extracellular space] ⇌ Gemfibrozil M2 (Benzyl Alcohol Metabolite) [periplasm]

615. M1 Glucuronide diffusion extracellular to periplasm
   M1 Glucuronide [extracellular space] ⇌ M1 Glucuronide [periplasm]

616. Glucuronate transport in via proton symport M1 Glucuronide, periplasmatic
   M1 Glucuronide [periplasm] + H+ [periplasm] → M1 Glucuronide [cytosol] + H+ [cytosol]

617. beta-glucuronidase reaction product export Gemfibrozil M1 (4-Ring Hydroxylated Metabolite), periplasmatic
   Gemfibrozil M1 (4-Ring Hydroxylated Metabolite) [cytosol] → Gemfibrozil M1 (4-Ring Hydroxylated Metabolite) [periplasm]

618. Gemfibrozil M1 (4-Ring Hydroxylated Metabolite) diffusion extracellular to periplasm
   Gemfibrozil M1 (4-Ring Hydroxylated Metabolite) [extracellular space] ⇌ Gemfibrozil M1 (4-Ring Hydroxylated Metabolite) [periplasm]

619. beta-glucuronidase reaction product export Gemfibrozil, periplasmatic
   Gemfibrozil [cytosol] → Gemfibrozil [periplasm]

620. Gemfibrozil diffusion extracellular to periplasm
   Gemfibrozil [extracellular space] ⇌ Gemfibrozil [periplasm]

621. Guanosine diffusion extracellular to periplasm
   Guanosine [extracellular space] ⇌ Guanosine [periplasm]

622. Guanosine Transport in via Proton Symport Reversible, periplasmatic
   Guanosine [periplasm] + H+ [periplasm] ⇌ Guanosine [cytosol] + H+ [cytosol]

623. glucuronide-thiomethyl-acetaminophen conjugate diffusion extracellular to periplasm
   glucuronide-thiomethyl-acetaminophen conjugate [extracellular space] ⇌ glucuronide-thiomethyl-acetaminophen conjugate [periplasm]

624. Glucuronate transport in via proton symport glucuronide-thiomethyl-acetaminophen conjugate, periplasmatic
   glucuronide-thiomethyl-acetaminophen conjugate [periplasm] + H+ [periplasm] → glucuronide-thiomethyl-acetaminophen conjugate [cytosol] + H+ [cytosol]

625. Water diffusion extracellular to periplasm
   H2O [extracellular space] ⇌ H2O [periplasm]

626. H2O Transport via Diffusion, periplasmatic
   H2O [periplasm] ⇌ H2O [cytosol]

627. hydrogen transport, periplasmatic
   Hydrogen [cytosol] ⇌ Hydrogen [periplasm]

628. Hydrogen diffusion extracellular to periplasm
   Hydrogen [extracellular space] ⇌ Hydrogen [periplasm]

629. Hexadecanoate (n-C16:0) diffusion extracellular to periplasm
   Hexadecanoate (n-C16:0) [extracellular space] ⇌ Hexadecanoate (n-C16:0) [periplasm]

630. Hexadecanoate transport via proton symport, periplasmatic
   H+ [periplasm] + Hexadecanoate (n-C16:0) [periplasm] → H+ [cytosol] + Hexadecanoate (n-C16:0) [cytosol]

631. hexanesulfonate diffusion extracellular to periplasm
   hexanesulfonate [extracellular space] ⇌ hexanesulfonate [periplasm]

632. hexanesulfonate transport via ABC system, periplasmatic
   ATP [cytosol] + H2O [cytosol] + hexanesulfonate [periplasm] → ADP [cytosol] + H+ [cytosol] + hexanesulfonate [cytosol] + phosphate [cytosol]

633. Mercury (Hg+2) ABC transporter, periplasmatic
   ATP [cytosol] + H2O [cytosol] + Hg2+ [cytosol] → ADP [cytosol] + H+ [cytosol] + Hg2+ [periplasm] + phosphate [cytosol]

634. Hg2+ diffusion extracellular to periplasm
   Hg2+ [extracellular space] ⇌ Hg2+ [periplasm]

635. L-histidine diffusion extracellular to periplasm
   L-histidine [extracellular space] ⇌ L-histidine [periplasm]

636. Transport of L-Histidine by Y+ Transporter, periplasmatic
   L-histidine [cytosol] ⇌ L-histidine [periplasm]

637. L-histidine transport via ABC system, periplasmatic, EC 3.6.3.21
   ATP [cytosol] + H2O [cytosol] + L-histidine [periplasm] → ADP [cytosol] + H+ [cytosol] + L-histidine [cytosol] + phosphate [cytosol]

638. L histidine transport in via proton symport, periplasmatic
   H+ [periplasm] + L-histidine [periplasm] → H+ [cytosol] + L-histidine [cytosol]

639. Hesperetin 3,7-Diglucuronide diffusion extracellular to periplasm
   Hesperetin 3,7-Diglucuronide [extracellular space] ⇌ Hesperetin 3,7-Diglucuronide [periplasm]

640. Glucuronate transport in via proton symport Hesperetin 3 7-Diglucuronide, periplasmatic
   H+ [periplasm] + Hesperetin 3,7-Diglucuronide [periplasm] → H+ [cytosol] + Hesperetin 3,7-Diglucuronide [cytosol]

641. Hesperetin 3-O-Glucuronide 7-Sulfate diffusion extracellular to periplasm
   Hesperetin 3-O-Glucuronide 7-Sulfate [extracellular space] ⇌ Hesperetin 3-O-Glucuronide 7-Sulfate [periplasm]

642. Glucuronate transport in via proton symport Hesperetin 3-O-Glucuronide 7-Sulfate, periplasmatic
   H+ [periplasm] + Hesperetin 3-O-Glucuronide 7-Sulfate [periplasm] → H+ [cytosol] + Hesperetin 3-O-Glucuronide 7-Sulfate [cytosol]

643. Hesperetin 3-O-Glucuronide (Aglycone Of Hesperidin) diffusion extracellular to periplasm
   Hesperetin 3-O-Glucuronide (Aglycone Of Hesperidin) [extracellular space] ⇌ Hesperetin 3-O-Glucuronide (Aglycone Of Hesperidin) [periplasm]

644. Glucuronate transport in via proton symport Hesperetin 3-O-Glucuronide (Aglycone Of Hesperidin), periplasmatic
   H+ [periplasm] + Hesperetin 3-O-Glucuronide (Aglycone Of Hesperidin) [periplasm] → H+ [cytosol] + Hesperetin 3-O-Glucuronide (Aglycone Of Hesperidin) [cytosol]

645. beta-glucuronidase reaction product export Hesperetin 3-O-Glucuronide (Aglycone Of Hesperidin), periplasmatic
   Hesperetin 3-O-Glucuronide (Aglycone Of Hesperidin) [cytosol] → Hesperetin 3-O-Glucuronide (Aglycone Of Hesperidin) [periplasm]

646. beta-glucuronidase reaction product export Hesperetin 3-O-Sulfate, periplasmatic
   Hesperetin 3-O-Sulfate [cytosol] → Hesperetin 3-O-Sulfate [periplasm]

647. Hesperetin 3-O-Sulfate diffusion extracellular to periplasm
   Hesperetin 3-O-Sulfate [extracellular space] ⇌ Hesperetin 3-O-Sulfate [periplasm]

648. Hesperetin 7-O-Glucuronide 3-Sulfate diffusion extracellular to periplasm
   Hesperetin 7-O-Glucuronide 3-Sulfate [extracellular space] ⇌ Hesperetin 7-O-Glucuronide 3-Sulfate [periplasm]

649. Glucuronate transport in via proton symport Hesperetin 7-O-Glucuronide 3-Sulfate, periplasmatic
   H+ [periplasm] + Hesperetin 7-O-Glucuronide 3-Sulfate [periplasm] → H+ [cytosol] + Hesperetin 7-O-Glucuronide 3-Sulfate [cytosol]

650. Hesperetin 7-O-Glucuronide (Aglycone Of Hesperidin) diffusion extracellular to periplasm
   Hesperetin 7-O-Glucuronide (Aglycone Of Hesperidin) [extracellular space] ⇌ Hesperetin 7-O-Glucuronide (Aglycone Of Hesperidin) [periplasm]

651. Glucuronate transport in via proton symport Hesperetin 7-O-Glucuronide (Aglycone Of Hesperidin), periplasmatic
   H+ [periplasm] + Hesperetin 7-O-Glucuronide (Aglycone Of Hesperidin) [periplasm] → H+ [cytosol] + Hesperetin 7-O-Glucuronide (Aglycone Of Hesperidin) [cytosol]

652. beta-glucuronidase reaction product export Hesperetin 7-O-Glucuronide (Aglycone Of Hesperidin), periplasmatic
   Hesperetin 7-O-Glucuronide (Aglycone Of Hesperidin) [cytosol] → Hesperetin 7-O-Glucuronide (Aglycone Of Hesperidin) [periplasm]

653. beta-glucuronidase reaction product export Hesperetin 7-O-Sulfate, periplasmatic
   Hesperetin 7-O-Sulfate [cytosol] → Hesperetin 7-O-Sulfate [periplasm]

654. Hesperetin 7-O-Sulfate diffusion extracellular to periplasm
   Hesperetin 7-O-Sulfate [extracellular space] ⇌ Hesperetin 7-O-Sulfate [periplasm]

655. beta-glucuronidase reaction product export Hesperetin, periplasmatic
   Hesperetin [cytosol] → Hesperetin [periplasm]

656. Hesperetin diffusion extracellular to periplasm
   Hesperetin [extracellular space] ⇌ Hesperetin [periplasm]

657. Hypoxanthine diffusion extracellular to periplasm
   Hypoxanthine [extracellular space] ⇌ Hypoxanthine [periplasm]

658. Hypoxanthine transport irreversible, periplasmatic
   Hypoxanthine [periplasm] → Hypoxanthine [cytosol]

659. proton diffusion extracellular to periplasm
   H+ [extracellular space] ⇌ H+ [periplasm]

660. ibuprofen acyl glucuronide diffusion extracellular to periplasm
   ibuprofen acyl glucuronide [extracellular space] ⇌ ibuprofen acyl glucuronide [periplasm]

661. Glucuronate transport in via proton symport ibuprofen acyl glucuronide, periplasmatic
   H+ [periplasm] + ibuprofen acyl glucuronide [periplasm] → H+ [cytosol] + ibuprofen acyl glucuronide [cytosol]

662. beta-glucuronidase reaction product export ibuprofen-S, periplasmatic
   ibuprofen-S [cytosol] → ibuprofen-S [periplasm]

663. ibuprofen-S diffusion extracellular to periplasm
   ibuprofen-S [extracellular space] ⇌ ibuprofen-S [periplasm]

664. L-Idonate diffusion extracellular to periplasm
   L-Idonate [extracellular space] ⇌ L-Idonate [periplasm]

665. L-idonate transport via proton symport, reversible, periplasmatic, EC 3.6.3
   H+ [periplasm] + L-Idonate [periplasm] ⇌ H+ [cytosol] + L-Idonate [cytosol]

666. L-isoleucine diffusion extracellular to periplasm
   L-isoleucine [extracellular space] ⇌ L-isoleucine [periplasm]

667. L-isoleucine transport via ABC system, periplasmatic
   ATP [cytosol] + H2O [cytosol] + L-isoleucine [periplasm] → ADP [cytosol] + H+ [cytosol] + L-isoleucine [cytosol] + phosphate [cytosol]

668. L-isoleucine reversible transport via proton symport, periplasmatic
   H+ [periplasm] + L-isoleucine [periplasm] ⇌ H+ [cytosol] + L-isoleucine [cytosol]

669. Transport of L-Isoleucine  via Sodium Symport, periplasmatic
   L-isoleucine [periplasm] + Sodium [periplasm] → L-isoleucine [cytosol] + Sodium [cytosol]

670. Indomethacin Glucuronide diffusion extracellular to periplasm
   Indomethacin Glucuronide [extracellular space] ⇌ Indomethacin Glucuronide [periplasm]

671. Glucuronate transport in via proton symport Indomethacin Glucuronide, periplasmatic
   H+ [periplasm] + Indomethacin Glucuronide [periplasm] → H+ [cytosol] + Indomethacin Glucuronide [cytosol]

672. beta-glucuronidase reaction product export Indomethacin, periplasmatic
   Indomethacin [cytosol] → Indomethacin [periplasm]

673. Indomethacin diffusion extracellular to periplasm
   Indomethacin [extracellular space] ⇌ Indomethacin [periplasm]

674. indole-3-acetate diffusion extracellular to periplasm
   indole-3-acetate [extracellular space] ⇌ indole-3-acetate [periplasm]

675. Indole-3-acetate transport in via proton symport reversible, periplasmatic
   H+ [periplasm] + indole-3-acetate [periplasm] ⇌ H+ [cytosol] + indole-3-acetate [cytosol]

676. Indole diffusion extracellular to periplasm
   Indole [extracellular space] ⇌ Indole [periplasm]

677. Indole transport via proton symport, reversible, periplasmatic
   H+ [periplasm] + Indole [periplasm] ⇌ H+ [cytosol] + Indole [cytosol]

678. Inosine diffusion extracellular to periplasm
   Inosine [extracellular space] ⇌ Inosine [periplasm]

679. Inosine Transport in via Proton Symport, Reversible, periplasmatic
   H+ [periplasm] + Inosine [periplasm] ⇌ H+ [cytosol] + Inosine [cytosol]

680. Indanyl Glucuronide M1 diffusion extracellular to periplasm
   Indanyl Glucuronide M1 [extracellular space] ⇌ Indanyl Glucuronide M1 [periplasm]

681. Glucuronate transport in via proton symport Indanyl Glucuronide M1, periplasmatic
   H+ [periplasm] + Indanyl Glucuronide M1 [periplasm] → H+ [cytosol] + Indanyl Glucuronide M1 [cytosol]

682. beta-glucuronidase reaction product export Indinavir, periplasmatic
   Indinavir [cytosol] → Indinavir [periplasm]

683. Indinavir diffusion extracellular to periplasm
   Indinavir [extracellular space] ⇌ Indinavir [periplasm]

684. Isethionic acid diffusion extracellular to periplasm
   Isethionic acid [extracellular space] ⇌ Isethionic acid [periplasm]

685. isethionate transport via ABC system, periplasmatic
   ATP [cytosol] + H2O [cytosol] + Isethionic acid [periplasm] → ADP [cytosol] + H+ [cytosol] + Isethionic acid [cytosol] + phosphate [cytosol]

686. Isoniazid diffusion extracellular to periplasm
   Isoniazid [extracellular space] ⇌ Isoniazid [periplasm]

687. Isoniazid permease, periplasmatic
   Isoniazid [periplasm] ⇌ Isoniazid [cytosol]

688. Isosorbide 5-Mononitrate 2-Beta-D-Glucuronide diffusion extracellular to periplasm
   Isosorbide 5-Mononitrate 2-Beta-D-Glucuronide [extracellular space] ⇌ Isosorbide 5-Mononitrate 2-Beta-D-Glucuronide [periplasm]

689. Glucuronate transport in via proton symport Isosorbide 5-Mononitrate 2-Beta-D-Glucuronide, periplasmatic
   H+ [periplasm] + Isosorbide 5-Mononitrate 2-Beta-D-Glucuronide [periplasm] → H+ [cytosol] + Isosorbide 5-Mononitrate 2-Beta-D-Glucuronide [cytosol]

690. beta-glucuronidase reaction product export Isosorbide 5-Mononitrate, periplasmatic
   Isosorbide 5-Mononitrate [cytosol] → Isosorbide 5-Mononitrate [periplasm]

691. Isosorbide 5-Mononitrate  diffusion extracellular to periplasm
   Isosorbide 5-Mononitrate [extracellular space] ⇌ Isosorbide 5-Mononitrate [periplasm]

692. Ketoprofen Glucuronide diffusion extracellular to periplasm
   Ketoprofen Glucuronide [extracellular space] ⇌ Ketoprofen Glucuronide [periplasm]